ModelinRefCondition_dhap (SystemsBioinformatics/cbmpy): Ubiquinone and other pterpenoids biosynthesis
Organism: an organism or community that the file does not name
7 reactions.
The model file names no subsystems; reactions are grouped by the subsystem or pathway that their identifiers have in BiGG, VMH, KEGG or MetaCyc, so a group may be only a fragment of its pathway.

- 2 Oxidized ferredoxin + Phytyl diphosphate + 1,4-Dihydroxy-2-naphthoate → H+ + CO2 + Diphosphate + 2 Reduced ferredoxin + Demethylphylloquinone in the cytosol. 1,4-dihydroxy-2-naphthoate phytyltransferase, no gene assigned.
- H+ + Homogentisate + Phytyl diphosphate → CO2 + Diphosphate + 2-Methyl-6-phytylquinol in the cytosol. homogenitisate phytyltransferase (EC 2.5.1.115), no gene assigned.
- 2-Methyl-6-phytylquinol → delta-Tocopherol in the cytosol. tocopherol cyclase (d) (EC 5.5.1.24), no gene assigned.
- S-Adenosyl-L-methionine + delta-Tocopherol ⇌ H+ + S-Adenosyl-L-homocysteine + beta-Tocopherol in the cytosol. tocopherol O-methyltransferase(2) (EC 2.1.1.95), no gene assigned.
- S-Adenosyl-L-methionine + 2-Methyl-6-phytylquinol ⇌ H+ + S-Adenosyl-L-homocysteine + 2,3-Dimethyl-5-phytylquinol in the cytosol. 2-methyl-6-phytylbenzoquinone methyltransferase (EC 2.1.1.295), no gene assigned.
- 2,3-Dimethyl-5-phytylquinol ⇌ gamma-Tocopherol in the cytosol. tocopherol cyclase (g) (EC 5.5.1.24), no gene assigned.
- S-Adenosyl-L-methionine + gamma-Tocopherol ⇌ H+ + S-Adenosyl-L-homocysteine + alpha-Tocopherol in the cytosol. tocopherol O-methyltransferase (EC 2.1.1.95), no gene assigned.